One subsystem of AGORA2 Pseudomonas aeruginosa PADK2 CF510, a genome-scale metabolic model of Pseudomonas aeruginosa PADK2 CF510, version 2.01: 25 reactions and 22 genes.
Reactions are grouped by the subsystem they have in other AGORA2 strains.

1. Cobinamide adenyltransferase, EC 2.5.1.17
   ATP + Cobinamide + proton <-> Adenosyl cobinamide + triphosphate(5-)  (cytoplasm)
   Genes: CF510_RS48995

2. Adenosyl cobinamide kinase, EC 2.7.1.156
   Adenosyl cobinamide + ATP -> Adenosyl cobinamide phosphate + ADP + proton  (cytoplasm)

3. Adenosyl cobinamide phosphate guanyltransferase, EC 2.7.1.156
   Adenosyl cobinamide phosphate + GTP + proton -> Adenosine-GDP-cobinamide + Diphosphate  (cytoplasm)

4. Adenosylcobalamin 5-phosphate synthase, EC 3.1.3.73
   Adenosine-GDP-cobinamide + N1-(alpha-D-ribosyl)-5,6-dimethylbenzimidazole -> Adenosylcobalamin + GMP + proton  (cytoplasm)

5. cob(I)alamin adenosyltransferase, EC 2.5.1.17
   ATP + Cob(I)alamin + proton <-> Adenosylcobalamin + triphosphate(5-)  (cytoplasm)

6. cobaltochelatase, EC 6.6.1.2
   ATP + Co2+ + Water + Hydrogenobyrinate a,c diamide -> ADP + Cob(II)yrinate a,c diamide + 3 proton + hydrogenphosphate  (cytoplasm)
   Genes: 1134459.3.5111_47.peg or 1134459.3.5112_48.peg or 1134459.3.5116_49.peg

7. precorrin-3B C17-methyltransferase, EC 2.1.1.131
   S-Adenosyl-L-methionine + cobalt-precorrin 3 -> S-Adenosyl-L-homocysteine + cobalt-precorrin 4  (cytoplasm)
   Genes: 1134459.3.3861_9.peg or 1134459.3.5120_9.peg

8. S adenosyl L methionine precorrin 1 C methyltransferase
   S-Adenosyl-L-methionine + Precorrin 1 <-> S-Adenosyl-L-homocysteine + dihydrosirohydrochlorin  (cytoplasm)
   Genes: CF510_RS55595 or CF510_RS52535 or CF510_RS42210

9. S adenosyl L methionine uroporphyrinogen III C methyltransferase
   S-Adenosyl-L-methionine + Uroporphyrinogen III <-> S-Adenosyl-L-homocysteine + proton + Precorrin 1  (cytoplasm)
   Genes: CF510_RS55595 or CF510_RS52535 or CF510_RS42210

10. precorrin-2 C20-methyltransferase, EC 2.1.1.130
   S-Adenosyl-L-methionine + dihydrosirohydrochlorin -> S-Adenosyl-L-homocysteine + proton + Precorrin 3 A  (cytoplasm)
   Genes: 1134459.3.3862.peg

11. Cobalamin biosynthesis protein CobG, EC 1.14.13.83
   proton + 0.5 O2 + Precorrin 3 A -> Precorrin 3B  (cytoplasm)
   Genes: 1134459.3.3864_40.peg or 1134459.3.3865_40.peg

12. precorrin-3B C17-methyltransferase, EC 2.1.1.131
   S-Adenosyl-L-methionine + Precorrin 3B -> S-Adenosyl-L-homocysteine + 3 proton + Precorrin 4  (cytoplasm)
   Genes: 1134459.3.3861_9.peg or 1134459.3.5120_9.peg

13. precorrin-4 C11-methyltransferase, EC 2.1.1.133
   S-Adenosyl-L-methionine + Precorrin 4 -> S-Adenosyl-L-homocysteine + proton + Precorrin 5  (cytoplasm)
   Genes: 1134459.3.5121.peg

14. sirohydrochlorin dehydrogenase (NAD), EC 1.3.1.76, 2.1.1.107
   dihydrosirohydrochlorin + Nicotinamide adenine dinucleotide -> proton + Nicotinamide adenine dinucleotide - reduced + sirohydrochlorin  (cytoplasm)
   Genes: 1134459.3.1883_1.peg or 1134459.3.1883_1.peg or 1134459.3.4010_2.peg or 1134459.3.4683_2.peg

15. sirohydrochlorin ferrochelatase, EC 2.1.1.107, 1.3.1.76, 4.99.1.4
   Fe2+ + sirohydrochlorin -> 3 proton + Siroheme  (cytoplasm)
   Genes: CF510_RS42210

16. precorrin-6A reductase, EC 1.3.1.54
   cobalt-precorrin 6 + proton + Nicotinamide adenine dinucleotide phosphate - reduced -> cobalt-dihydro-precorrin 6 + Nicotinamide adenine dinucleotide phosphate  (cytoplasm)
   Genes: 1134459.3.5077_15.peg

17. precorrin-6Y C5,15-methyltransferase (decarboxylating), EC 2.1.1.132
   2 S-Adenosyl-L-methionine + cobalt-dihydro-precorrin 6 -> 2 S-Adenosyl-L-homocysteine + Carbon dioxide + cobalt-precorrin 8 + proton  (cytoplasm)
   Genes: 1134459.3.3866_21_17.peg

18. precorrin-8X methylmutase, EC 5.4.1.2
   cobalt-precorrin 8 <-> Cobyrinate  (cytoplasm)
   Genes: 1134459.3.3863_24.peg

19. Oxygen Independent coproporphyrinogen-III oxidase, EC 1.3.99.22
   2 S-Adenosyl-L-methionine + Coproporphyrinogen III -> 2 Carbon dioxide + 2 5-Deoxyadenosine + 2 L-methionine + Protoporphyrinogen IX  (cytoplasm)
   Genes: CF510_RS53700

20. protoporphyrinogen oxidase (anaerobic), EC 1.3.3.4
   3 Fumarate + Protoporphyrinogen IX -> Protoporphyrin + 3 Succinate  (cytoplasm)

21. cob(I)yrinic acid a,c-diamide adenosyltransferase, EC 2.5.1.17
   ATP + Cob(I)yrinate a,c diamide + proton -> Adenosyl cobyrinate diamide + triphosphate(5-)  (cytoplasm)
   Genes: 1134459.3.3265_31.peg or 1134459.3.599_30.peg

22. precorrin-6A reductase, EC 1.3.1.54
   proton + Nicotinamide adenine dinucleotide phosphate - reduced + Precorrin 6A -> Nicotinamide adenine dinucleotide phosphate + Precorrin 6B  (cytoplasm)
   Genes: 1134459.3.5077_15.peg

23. precorrin-6Y C5,15-methyltransferase (decarboxylating), EC 2.1.1.132
   2 S-Adenosyl-L-methionine + Precorrin 6B -> 2 S-Adenosyl-L-homocysteine + Carbon dioxide + 2 proton + Precorrin 8  (cytoplasm)
   Genes: 1134459.3.3866_21_17.peg

24. precorrin-8X methylmutase, EC 5.4.1.2
   proton + Precorrin 8 -> Hydrogenobyrinate  (cytoplasm)
   Genes: 1134459.3.3863_24.peg

25. alpha-ribazole 5-phosphate phosphatase, EC 3.1.3.-
   N1-(5-Phospho-alpha-D-ribosyl)-5,6-dimethylbenzimidazole + Water -> hydrogenphosphate + N1-(alpha-D-ribosyl)-5,6-dimethylbenzimidazole  (cytoplasm)

Subsystem: Vitamin B12 metabolism